Phylloquinone biosynthesis in an organism or community that the file does not name
Subsystem of Model Exported from COBRA Toolbox (emilpaulitz/PCM), a genome-scale metabolic model of an organism or community that the file does not name. It holds 11 reactions and 4 genes.

1. (1R,6R)-6-hydroxy-2-succinylcyclohexa-2,4-diene-1-carboxylate hydrolyase (2-succinylbenzoate-forming), EC 4.2.1.113
   (1R,6R)-6-Hydroxy-2-succinylcyclohexa-2,4-diene-1-carboxylate => H2O, water + 2-Succinylbenzoate  (chloroplast)
   Genes: At1g68890/At1g68900
   Note: Imported from aragem model, gpr from Uniprot

2. R12254
   O2, oxygen + 2 1,4-Dihydroxy-2-naphthoate <=> 2 H2O, water + 2 2-Carboxy-1,4-naphthoquinone  (chloroplast)
   Genes: unknown gene
   Note: Modified to account for stoichiometry; Mechanism unknown

3. 1,4-dihydroxy-2-naphthoyl-CoA hydrolase, EC 3.1.2.28
   H2O, water + 1,4-Dihydroxy-2-naphthoyl-CoA <=> CoA + 4 H+, proton + 1,4-Dihydroxy-2-naphthoate  (chloroplast)
   Genes: unknown gene

4. 2-succinyl-5-enolpyruvyl-6-hydroxy-3-cyclohexene-1-carboxylate synthase, EC 2.2.1.9
   alpha-Ketoglutarate, 2-Oxoglutarate + 2 H+, proton + Isochorismate => CO2, carbon dioxide + 2-Succinyl-5-enolpyruvyl-6-hydroxy-3-cyclohexene-1-carboxylate  (chloroplast)
   Genes: At1g68890/At1g68900
   Note: Imported from aragem model, gpr from Uniprot

5. 2-succinyl-6-hydroxy-2,4-cyclohexadiene-1-carboxylate synthase, EC 4.2.99.20
   2-Succinyl-5-enolpyruvyl-6-hydroxy-3-cyclohexene-1-carboxylate => Pyruvate + H+, proton + (1R,6R)-6-Hydroxy-2-succinylcyclohexa-2,4-diene-1-carboxylate  (chloroplast)
   Genes: At1g68890/At1g68900
   Note: Imported from aragem model, gpr from Uniprot

6. O-succinylbenzoate:CoA ligase (AMP-forming), EC 6.2.1.26
   Adenosine 5-triphosphate + CoA + 3 H+, proton + 2-Succinylbenzoate => Diphosphate, Pyrophosphate + Adenosine 5-monophosphate + 2-Succinylbenzoyl-CoA  (chloroplast)
   Genes: At1g30520
   Note: Imported from aragem model, gpr from Uniprot

7. 4-(2-carboxyphenyl)-4-oxobutanoyl-CoA dehydratase (cyclizing), EC 4.1.3.36
   2-Succinylbenzoyl-CoA => H2O, water + 1,4-Dihydroxy-2-naphthoyl-CoA  (chloroplast)
   Genes: GRMZM2G060156_T01.CDS or GRMZM2G060156_T02.CDS
   Note: Evidence and GPR from Uniprot or BRENDA

8. dithiothreitol reductase; mechanism unknown; required forphylloquinone biosynthesis
   NADPH + H+, proton + Oxidized dithiothreitol => NADP+ + Dithiothreitol  (chloroplast)

9. phylloquinone:oxidized-dithiothreitol oxidoreductase, EC 1.17.4.4
   Vitamin K1 epoxide + Dithiothreitol => H2O, water + Phylloquinone + Oxidized dithiothreitol  (chloroplast)
   Genes: unknown gene

10. peptidyl-glutamate 4-carboxylase (2-methyl-3-phytyl-1,4-naphthoquinone-epoxidizing), EC 4.1.1.90
   O2, oxygen + CO2, carbon dioxide + Phylloquinol + Gla protein precursor => H2O, water + Vitamin K1 epoxide + Gla protein  (chloroplast)
   Genes: unknown gene

11. recycling of Gla protein precursor; mechanism unknown; required for phylloquinone biosynthesis
   Gla protein => CO2, carbon dioxide + Gla protein precursor  (chloroplast)